One subsystem of 727.972 (emmamglass/PATHGENN), a genome-scale metabolic model of Haemophilus influenzae: 5 reactions and 7 genes.
The model file names no subsystems; reactions are grouped by the subsystem or pathway that their identifiers have in BiGG, VMH, KEGG or MetaCyc, so a group may be only a fragment of its pathway.
Identifiers like hif:HIBPF_12170 are KEGG genes, often of other species, which seem to stand in for this genome's matching genes.

1. dimethyl sulfide:menaquinone oxidoreductase, EC 1.8.5.3
   Methyl sulfide + mql7 + H2O <-> DMSO + Menaquinol  (cytosol)
   Genes: hif:HIBPF_12170 or hil:HICON_02650 or hin:HI1047

2. thiosulfate:cyanide sulfurtranserase, EC 2.8.1.1
   HCN + H2S2O3 <-> Thiocyanate + Sulfite + H+  (cytosol)
   Genes: frf:LO80_06760 or hiu:HIB_08090

3. alkanesulfonate, reduced-FMN:oxygen oxidoreductase, EC 1.14.14.5
   Alkanesulfonate + FMNH2 + O2 <-> H2O + FMN + Sulfite + RCHO  (cytosol)
   Genes: pam:PANA_1376

4. 3'-Phospho-5'-Adenylyl Sulfate 3'-Phosphohydrolase, EC 3.1.3.7
   H2O + 3-phosphoadenylylsulfate -> Phosphate + APS  (cytosol)
   Genes: hiw:NTHI477_01669

5. L-Homocysteine Hydrogen-Sulfide-Lyase (Deaminating; 2-Oxobutanoate-Forming), EC 4.4.1.2
   H2O + Homocysteine -> NH3 + H+ + 2-Oxobutyrate + H2S  (cytosol)

Genes: hif:HIBPF_12170, hil:HICON_02650, hin:HI1047, frf:LO80_06760, hiu:HIB_08090, hiw:NTHI477_01669, pam:PANA_1376

Subsystem: Sulfur metabolism